Gut microbiome atlas model msp_0336: Fatty acid biosynthesis
Organism: Bacteroides fluxus (metagenomic species pangenome msp_0336)
45 reactions.
The model file names no subsystems; reactions are grouped by the subsystem or pathway that their identifiers have in BiGG, VMH, KEGG or MetaCyc, so a group may be only a fragment of its pathway.

reaction | equation | compartment | EC | gene rule | PMID
rxn00533: Acetyl-CoA:carbon-dioxide ligase (ADP-forming) | ATP + Acetyl-CoA + H2CO3 <=> ADP + Phosphate + H+ + Malonyl-CoA | cytosol | 6.4.1.2 | - | -
rxn05465: malonyl-ACP:[acyl-carrier-protein] transferase | Malonyl-CoA + ACP <=> CoA + Malonyl-acyl-carrierprotein- | cytosol | 2.3.1.0, 2.3.1.39, 2.3.1.85, 2.3.1.86 | - | -
rxn05343: Octanoyl-[acyl-carrier protein]:malonyl-[acyl-carrier-protein] | H+ + Octanoyl-ACP + Malonyl-acyl-carrierprotein- => CO2 + 3-oxodecanoyl-acp + ACP | cytosol | 2.3.1.41, 2.3.1.85, 2.3.1.86, 2.3.1.179, 2.3.1.180 | - | -
rxn05338: (3R)-3-Hydroxydecanoyl-[acyl-carrier-protein]:NADP+ oxidoreductase | NADPH + H+ + 3-oxodecanoyl-acp => NADP + (R)-3-Hydroxydecanoyl-[acyl-carrier protein] | cytosol | 1.1.1.100, 2.3.1.85, 2.3.1.86 | - | -
rxn05333: (3R)-3-Hydroxybutanoyl-[acyl-carrier-protein] hydro-lyase | (R)-3-Hydroxydecanoyl-[acyl-carrier protein] <=> H2O + (2E)-Decenoyl-[acp] | cytosol | 2.3.1.85, 2.3.1.86, 4.2.1.58, 4.2.1.60, 4.2.1.61 | - | -
rxn05327: Decanoyl-[acyl-carrier protein]:malonyl-CoA | NADH + H+ + (2E)-Decenoyl-[acp] => NAD + Decanoyl-ACP | cytosol | 1.3.1.9, 2.3.1.86 | - | -
rxn05348: Decanoyl-[acyl-carrier protein]:malonyl-[acyl-carrier-protein] | H+ + Decanoyl-ACP + Malonyl-acyl-carrierprotein- => CO2 + 3-oxododecanoyl-acp + ACP | cytosol | 2.3.1.41, 2.3.1.85, 2.3.1.86, 2.3.1.179, 2.3.1.180 | - | -
rxn05340: (3R)-3-Hydroxydodecanoyl-[acyl-carrier-protein]:NADP+ oxidoreductase | NADPH + H+ + 3-oxododecanoyl-acp => NADP + D-3-Hydroxydodecanoyl-[acp] | cytosol | 1.1.1.100, 2.3.1.85, 2.3.1.86 | - | -
rxn05331: (3R)-3-Hydroxybutanoyl-[acyl-carrier-protein] hydro-lyase | D-3-Hydroxydodecanoyl-[acp] <=> H2O + (2E)-Dodecenoyl-[acp] | cytosol | 2.3.1.85, 2.3.1.86, 4.2.1.58, 4.2.1.60, 4.2.1.61 | - | -
rxn05324: Dodecanoyl-[acyl-carrier protein]:malonyl-CoA | NADH + H+ + (2E)-Dodecenoyl-[acp] => NAD + Dodecanoyl-ACP | cytosol | 1.3.1.9, 2.3.1.86 | - | -
rxn05345: dodecanoyl-[acyl-carrier-protein]:malonyl-[acyl-carrier-protein] | H+ + Dodecanoyl-ACP + Malonyl-acyl-carrierprotein- => CO2 + 3-oxotetradecanoyl-acp + ACP | cytosol | 2.3.1.41, 2.3.1.85, 2.3.1.86, 2.3.1.179, 2.3.1.180 | - | -
rxn05342: (3R)-3-Hydroxytetradecanoyl-[acyl-carrier-protein]:NADP+ | NADPH + H+ + 3-oxotetradecanoyl-acp => NADP + HMA | cytosol | 1.1.1.100, 2.3.1.85, 2.3.1.86 | - | -
rxn05335: (3R)-3-Hydroxypalmitoyl-[acyl-carrier-protein] hydro-lyase | HMA <=> H2O + (2E)-Tetradecenoyl-[acp] | cytosol | 2.3.1.85, 2.3.1.86, 4.2.1.61 | - | -
rxn05323: Tetradecanoyl-[acyl-carrier protein]:malonyl-CoA | NADH + H+ + (2E)-Tetradecenoyl-[acp] => NAD + Myristoyl-ACP | cytosol | 1.3.1.9, 2.3.1.86 | - | -
rxn05344: Tetradecanoyl-[acyl-carrier protein]:malonyl-[acyl-carrier-protein] | H+ + Myristoyl-ACP + Malonyl-acyl-carrierprotein- => CO2 + 3-oxohexadecanoyl-acp + ACP | cytosol | 2.3.1.41, 2.3.1.85, 2.3.1.86, 2.3.1.179, 2.3.1.180 | - | -
rxn05336: (3R)-3-Hydroxypalmitoyl-[acyl-carrier-protein]:NADP+ oxidoreductase | NADPH + H+ + 3-oxohexadecanoyl-acp => NADP + R-3-hydroxypalmitoyl-acyl-carrierprotein- | cytosol | 1.1.1.100, 2.3.1.85, 2.3.1.86 | - | -
rxn05332: (3R)-3-Hydroxypalmitoyl-[acyl-carrier-protein] hydro-lyase | R-3-hydroxypalmitoyl-acyl-carrierprotein- <=> H2O + (2E)-Hexadecenoyl-[acp] | cytosol | 2.3.1.85, 2.3.1.86, 4.2.1.61 | - | -
rxn05328: Hexadecanoyl-[acyl-carrier protein]:malonyl-CoA | NADH + H+ + (2E)-Hexadecenoyl-[acp] => NAD + hexadecanoyl-acp | cytosol | 1.3.1.9, 2.3.1.86 | - | -
rxn05354: Hexadecanoyl-[acyl-carrier protein:malonyl-CoA | NADPH + H+ + (2E)-Hexadecenoyl-[acp] => NADP + hexadecanoyl-acp | cytosol | 1.3.1.10, 2.3.1.85 | - | -
rxn05351: Tetradecanoyl-[acyl-carrier protein]:malonyl-CoA | NADPH + H+ + (2E)-Tetradecenoyl-[acp] => NADP + Myristoyl-ACP | cytosol | 1.3.1.10, 2.3.1.85 | - | -
rxn06556: Dodecanoyl-[acyl-carrier-protein] hydrolase | H2O + Dodecanoyl-ACP => H+ + ddca + ACP | cytosol | 3.1.2.21, 3.1.2.14 | - | -
rxn05355: Dodecanoyl-[acyl-carrier protein]: malonyl-CoA | NADPH + H+ + (2E)-Dodecenoyl-[acp] => NADP + Dodecanoyl-ACP | cytosol | 1.3.1.10, 2.3.1.85 | - | -
rxn08433: fatty-acyl-ACP hydrolase | H2O + Decanoyl-ACP => H+ + Decanoate + ACP | cytosol | 3.1.2.14, 3.1.2.- | - | -
rxn05356: Decanoyl-[acyl-carrier protein]:malonyl-CoA | NADPH + H+ + (2E)-Decenoyl-[acp] => NADP + Decanoyl-ACP | cytosol | 1.3.1.10, 2.3.1.85 | - | -
rxn05346: butyryl-[acyl-carrier protein]:malonyl-[acyl-carrier-protein] | H+ + Butyryl-ACP + Malonyl-acyl-carrierprotein- => CO2 + 3-Oxohexanoyl-[acp] + ACP | cytosol | 2.3.1.41, 2.3.1.85, 2.3.1.86, 2.3.1.179, 2.3.1.180 | - | -
rxn05337: (3R)-3-Hydroxyhexanoyl-[acyl-carrier-protein]:NADP+ oxidoreductase | NADPH + H+ + 3-Oxohexanoyl-[acp] => NADP + D-3-Hydroxyhexanoyl-[acp] | cytosol | 1.1.1.100, 2.3.1.85, 2.3.1.86 | - | -
rxn05330: (3R)-3-Hydroxybutanoyl-[acyl-carrier-protein] hydro-lyase | D-3-Hydroxyhexanoyl-[acp] <=> H2O + (2E)-Hexenoyl-[acp] | cytosol | 2.3.1.85, 2.3.1.86, 4.2.1.58 | - | -
rxn05326: Hexanoyl-[acyl-carrier protein]:malonyl-CoA | NADH + H+ + (2E)-Hexenoyl-[acp] => NAD + Hexanoyl-ACP | cytosol | 1.3.1.9, 2.3.1.86 | - | -
rxn05350: hexanoyl-[acyl-carrier protein]:malonyl-[acyl-carrier-protein] | H+ + Hexanoyl-ACP + Malonyl-acyl-carrierprotein- => CO2 + 3-oxooctanoyl-acp + ACP | cytosol | 2.3.1.41, 2.3.1.85, 2.3.1.86, 2.3.1.179, 2.3.1.180 | - | -
rxn05341: (3R)-3-Hydroxyoctanoyl-[acyl-carrier-protein]:NADP+ oxidoreductase | NADPH + H+ + 3-oxooctanoyl-acp => NADP + (R)-3-Hydroxyoctanoyl-[acyl-carrier protein] | cytosol | 1.1.1.100, 2.3.1.85, 2.3.1.86 | - | -
rxn05334: (3R)-3-Hydroxybutanoyl-[acyl-carrier-protein] hydro-lyase | (R)-3-Hydroxyoctanoyl-[acyl-carrier protein] <=> H2O + (2E)-Octenoyl-[acp] | cytosol | 2.3.1.85, 2.3.1.86, 4.2.1.58, 4.2.1.59, 4.2.1.61 | - | -
rxn05325: Octanoyl-[acyl-carrier protein]:malonyl-CoA | NADH + H+ + (2E)-Octenoyl-[acp] => NAD + Octanoyl-ACP | cytosol | 1.3.1.9, 2.3.1.86 | - | -
rxn08438: fatty-acyl-ACP hydrolase | H2O + Octanoyl-ACP => H+ + octanoate + ACP | cytosol | 3.1.2.14, 3.1.2.- | - | -
rxn05352: Octanoyl-[acyl-carrier protein]:malonyl-CoA | NADPH + H+ + (2E)-Octenoyl-[acp] => NADP + Octanoyl-ACP | cytosol | 1.3.1.10, 2.3.1.85 | - | -
rxn05357: Hexanoyl-[acyl-carrier protein]:oxoacyl- and enoyl-reducing and | NADPH + H+ + (2E)-Hexenoyl-[acp] => NADP + Hexanoyl-ACP | cytosol | 1.3.1.10, 2.3.1.85 | - | -
rxn05347: Acyl-[acyl-carrier-protein]:malonyl-[acyl-carrier-protein] | H+ + Malonyl-acyl-carrierprotein- + Acetyl-ACP => CO2 + Acetoacetyl-ACP + ACP | cytosol | 2.3.1.41, 2.3.1.85, 2.3.1.86, 2.3.1.179, 2.3.1.180 | - | -
rxn05339: (3R)-3-Hydroxybutanoyl-[acyl-carrier protein]:NADP+ oxidoreductase | NADP + (R)-3-Hydroxybutanoyl-[acyl-carrier protein] <=> NADPH + H+ + Acetoacetyl-ACP | cytosol | 1.1.1.100, 2.3.1.85, 2.3.1.86 | - | -
rxn00947: Palmitate:CoA ligase (AMP-forming) | ATP + CoA + H+ + Palmitate => PPi + AMP + Palmitoyl-CoA | cytosol | 6.2.1.3 | - | -
rxn05329: (3R)-3-Hydroxybutanoyl-[acyl-carrier-protein] hydro-lyase | (R)-3-Hydroxybutanoyl-[acyl-carrier protein] <=> H2O + But-2-enoyl-[acyl-carrier protein] | cytosol | 4.2.1.58 | - | -
rxn05322: Butyryl-[acyl-carrier protein]:malonyl-CoA | NADH + H+ + But-2-enoyl-[acyl-carrier protein] => NAD + Butyryl-ACP | cytosol | 1.3.1.9, 2.3.1.86 | - | -
rxn05353: Butyryl-[acyl-carrier protein]:malonyl-CoA | NADPH + H+ + But-2-enoyl-[acyl-carrier protein] => NADP + Butyryl-ACP | cytosol | 1.3.1.10 | - | -
rxn06251: Oleoyl-[acyl-carrier-protein] hydrolase | H2O + Octadecenoyl-ACP => H+ + Oleate + ACP | cytosol | 3.1.2.14 | - | -
rxn07577: 3oxoacyl-acp reductase (c18:0) | NADPH + H+ + 3-Oxostearoyl-[acp] => NADP + 3-Hydroxystearoyl-[acp] | cytosol | 1.1.1.100 | - | -
rxn07579 | NADH + H+ + (2E)-Octadecenoyl-[acp] => NAD + Stearoyl-[acyl-carrier protein] | cytosol | 1.3.1.- | - | -
rxn09456: fatty-acyl-ACP hydrolase | H2O + Octadecanoyl-ACP => H+ + ocdca + ACP | cytosol | 3.1.2.14 | - | -